Pathway: Biosynthesis of cofactors - Paraconexibacter antarcticus (part 1 of 2)
KEGG pathway parn01240
Organism: Paraconexibacter antarcticus (Prokaryotes > Bacteria > Actinomycetota > Paraconexibacter)
The steps and any description are KEGG's general ones. This genome's genes are matched to them by orthology.
Class: Pathway map

## Riboflavin biosynthesis, plants and bacteria, GTP => riboflavin/FMN/FAD (module M00125, complete in this genome)
1. GTP => 2,5-Diamino-6-(5-phospho-D-ribosylamino)pyrimidin-4(3H)-one. GTP + 4 H2O <=> Formate + 2,5-Diamino-6-(5-phospho-D-ribosylamino)pyrimidin-4(3H)-one + 2 Orthophosphate (R00425, EC 3.5.4.25). Catalysed by 3,4-dihydroxy 2-butanone 4-phosphate synthase / GTP cyclohydrolase II: ribB (NBH00_04150), NBH00_17335.
2. 2,5-Diamino-6-(5-phospho-D-ribosylamino)pyrimidin-4(3H)-one => 5-Amino-6-(5'-phosphoribosylamino)uracil. 2,5-Diamino-6-(5-phospho-D-ribosylamino)pyrimidin-4(3H)-one + H2O <=> 5-Amino-6-(5'-phosphoribosylamino)uracil + Ammonia (R03459, EC 3.5.4.26). Catalysed by diaminohydroxyphosphoribosylaminopyrimidine deaminase / 5-amino-6-(5-phosphoribosylamino)uracil reductase: ribD (NBH00_17345).
3. 5-Amino-6-(5'-phosphoribosylamino)uracil => 5-Amino-6-(5'-phospho-D-ribitylamino)uracil. 5-Amino-6-(5'-phospho-D-ribitylamino)uracil + NADP+ <=> 5-Amino-6-(5'-phosphoribosylamino)uracil + NADPH + H+ (R03458, EC 1.1.1.193). Catalysed by diaminohydroxyphosphoribosylaminopyrimidine deaminase / 5-amino-6-(5-phosphoribosylamino)uracil reductase: ribD.
4. 5-Amino-6-(5'-phospho-D-ribitylamino)uracil => 5-Amino-6-(1-D-ribitylamino)uracil. 5-Amino-6-(5'-phospho-D-ribitylamino)uracil + H2O <=> 5-Amino-6-(1-D-ribitylamino)uracil + Orthophosphate (R07280, EC 3.1.3.104). Catalysed by FMN hydrolase / 5-amino-6-(5-phospho-D-ribitylamino)uracil phosphatase: NBH00_15020.
5. New starting compound: D-Ribulose 5-phosphate => L-3,4-Dihydroxybutan-2-one 4-phosphate. D-Ribulose 5-phosphate <=> L-3,4-Dihydroxybutan-2-one 4-phosphate + Formate (R07281, EC 4.1.99.12). Catalysed by 3,4-dihydroxy 2-butanone 4-phosphate synthase / GTP cyclohydrolase II: ribB, NBH00_17335.
6. 5-Amino-6-(1-D-ribitylamino)uracil + L-3,4-Dihydroxybutan-2-one 4-phosphate => 6,7-Dimethyl-8-(D-ribityl)lumazine. 5-Amino-6-(1-D-ribitylamino)uracil + L-3,4-Dihydroxybutan-2-one 4-phosphate <=> 6,7-Dimethyl-8-(D-ribityl)lumazine + 2 H2O + Orthophosphate (R04457, EC 2.5.1.78). Catalysed by 6,7-dimethyl-8-ribityllumazine synthase: NBH00_04580, ribH (NBH00_17330).
7. 6,7-Dimethyl-8-(D-ribityl)lumazine => Riboflavin. 2 6,7-Dimethyl-8-(D-ribityl)lumazine <=> Riboflavin + 5-Amino-6-(1-D-ribitylamino)uracil (R00066, EC 2.5.1.9). Catalysed by riboflavin synthase: NBH00_17340.
8. Riboflavin => FMN. ATP + Riboflavin <=> ADP + FMN (R00549, EC 2.7.1.26). Catalysed by riboflavin kinase / FMN adenylyltransferase: NBH00_15485.
9. FMN => FAD. ATP + FMN <=> Diphosphate + FAD (R00161, EC 2.7.7.2). Catalysed by riboflavin kinase / FMN adenylyltransferase: NBH00_15485.

## Pyrimidine ribonucleotide biosynthesis, UMP => UDP/UTP,CDP/CTP (module M00052, complete in this genome)
1. UMP <=> UDP. ATP + UMP <=> ADP + UDP (R00158, EC 2.7.4.22). Catalysed by uridylate kinase: pyrH (NBH00_16160).
2. UDP <=> UTP. ATP + UDP <=> ADP + UTP (R00156, EC 2.7.4.6). Catalysed by nucleoside-diphosphate kinase: ndk (NBH00_13470).
3. UTP => CTP. ATP + UTP + Ammonia <=> ADP + Orthophosphate + CTP (R00571, EC 6.3.4.2). Catalysed by CTP synthase: NBH00_14550. Alternatively: ATP + UTP + L-Glutamine + H2O <=> ADP + Orthophosphate + CTP + L-Glutamate (R00573, EC 6.3.4.2). Catalysed by CTP synthase: NBH00_14550.
4. CTP <=> CDP. ATP + CDP <=> ADP + CTP (R00570, EC 2.7.4.6). Catalysed by nucleoside-diphosphate kinase: ndk.

## NAD biosynthesis, aspartate => quinolinate => NAD (module M00115, complete in this genome)
1. L-Aspartate => Iminoaspartate. L-Aspartate + Oxygen <=> Iminoaspartate + Hydrogen peroxide (R00481, EC 1.4.3.16). Catalysed by L-aspartate oxidase: NBH00_12330.
2. Iminoaspartate => Quinolinate. Quinolinate + 2 H2O + Orthophosphate <=> Iminoaspartate + Glycerone phosphate (R04292, EC 2.5.1.72). Catalysed by quinolinate synthase: nadA (NBH00_06520).
3. Quinolinate => Nicotinate D-ribonucleotide. Nicotinate D-ribonucleotide + Diphosphate + CO2 <=> Quinolinate + 5-Phospho-alpha-D-ribose 1-diphosphate (R03348, EC 2.4.2.19). Catalysed by nicotinate-nucleotide pyrophosphorylase (carboxylating): nadC (NBH00_06515).
4. Nicotinate D-ribonucleotide => Deamino-NAD+. ATP + Nicotinate D-ribonucleotide <=> Diphosphate + Deamino-NAD+ (R03005, EC 2.7.7.18). Catalysed by nicotinate-nucleotide adenylyltransferase: nadD (NBH00_13600).
5. Deamino-NAD+ => NAD+. ATP + Deamino-NAD+ + L-Glutamine + H2O <=> AMP + Diphosphate + NAD+ + L-Glutamate (R00257, EC 6.3.5.1). Catalysed by NAD+ synthase (glutamine-hydrolysing): NBH00_07870, NBH00_16020.

## Pantothenate biosynthesis, valine/L-aspartate => pantothenate (module M00119, complete in this genome)
1. L-Valine <=> 3-Methyl-2-oxobutanoic acid. L-Valine + 2-Oxoglutarate <=> 3-Methyl-2-oxobutanoic acid + L-Glutamate (R01214, EC 2.6.1.42). Catalysed by branched-chain amino acid aminotransferase: NBH00_16315, NBH00_24925.
2. 3-Methyl-2-oxobutanoic acid => 2-Dehydropantoate. 5,10-Methylenetetrahydrofolate + 3-Methyl-2-oxobutanoic acid + H2O <=> Tetrahydrofolate + 2-Dehydropantoate (R01226, EC 2.1.2.11). Catalysed by 3-methyl-2-oxobutanoate hydroxymethyltransferase: panB (NBH00_13990).
3. 2-Dehydropantoate => (R)-Pantoate. (R)-Pantoate + NADP+ <=> 2-Dehydropantoate + NADPH + H+ (R02472, EC 1.1.1.169). Catalysed by 2-dehydropantoate 2-reductase: NBH00_16320.
4. New starting compound: L-Aspartate => beta-Alanine. L-Aspartate <=> beta-Alanine + CO2 (R00489, EC 4.1.1.11). Catalysed by aspartate 1-decarboxylase: NBH00_13995.
5. (R)-Pantoate + beta-Alanine => Pantothenate. ATP + (R)-Pantoate + beta-Alanine <=> AMP + Diphosphate + Pantothenate (R02473, EC 6.3.2.1). Catalysed by pantoate--beta-alanine ligase: panC (NBH00_14000).

## Coenzyme A biosynthesis, pantothenate => CoA (module M00120, complete in this genome)
1. Pantothenate => D-4'-Phosphopantothenate. ATP + Pantothenate <=> ADP + D-4'-Phosphopantothenate (R03018, EC 2.7.1.33). Catalysed by type III pantothenate kinase: NBH00_09915.
2. D-4'-Phosphopantothenate => (R)-4'-Phosphopantothenoyl-L-cysteine. CTP + D-4'-Phosphopantothenate + L-Cysteine <=> CMP + Diphosphate + (R)-4'-Phosphopantothenoyl-L-cysteine (R04231, EC 6.3.2.5). Catalysed by phosphopantothenoylcysteine decarboxylase / phosphopantothenate---cysteine ligase: coaBC (NBH00_15425).
3. (R)-4'-Phosphopantothenoyl-L-cysteine => Pantetheine 4'-phosphate. (R)-4'-Phosphopantothenoyl-L-cysteine <=> Pantetheine 4'-phosphate + CO2 (R03269, EC 4.1.1.36). Catalysed by phosphopantothenoylcysteine decarboxylase / phosphopantothenate---cysteine ligase: coaBC.
4. Pantetheine 4'-phosphate => Dephospho-CoA. ATP + Pantetheine 4'-phosphate <=> Diphosphate + Dephospho-CoA (R03035, EC 2.7.7.3). Catalysed by pantetheine-phosphate adenylyltransferase: coaD (NBH00_17300).
5. Dephospho-CoA => CoA. ATP + Dephospho-CoA <=> ADP + CoA (R00130, EC 2.7.1.24). Catalysed by dephospho-CoA kinase: coaE (NBH00_13925).

## Biotin biosynthesis, pimeloyl-ACP/CoA => biotin (module M00123, complete in this genome)
1. Pimeloyl-[acyl-carrier protein] => 8-Amino-7-oxononanoate. Pimeloyl-[acyl-carrier protein] + L-Alanine <=> 8-Amino-7-oxononanoate + Acyl-carrier protein + CO2 (R10124, EC 2.3.1.47). Catalysed by 8-amino-7-oxononanoate synthase: NBH00_05985.
2. New starting compound: Pimeloyl-CoA => 8-Amino-7-oxononanoate. Pimeloyl-CoA + L-Alanine <=> 8-Amino-7-oxononanoate + CoA + CO2 (R03210, EC 2.3.1.47). Catalysed by 8-amino-7-oxononanoate synthase: NBH00_05985.
3. 8-Amino-7-oxononanoate => 7,8-Diaminononanoate. S-Adenosyl-L-methionine + 8-Amino-7-oxononanoate <=> S-Adenosyl-4-methylthio-2-oxobutanoate + 7,8-Diaminononanoate (R03231, EC 2.6.1.62). Catalysed by adenosylmethionine---8-amino-7-oxononanoate aminotransferase: NBH00_22100.
4. 7,8-Diaminononanoate => Dethiobiotin. ATP + 7,8-Diaminononanoate + CO2 <=> ADP + Orthophosphate + Dethiobiotin (R03182, EC 6.3.3.3). Catalysed by dethiobiotin synthetase: bioD (NBH00_05520).
5. Dethiobiotin => Biotin. Dethiobiotin + Sulfur donor + 2 S-Adenosyl-L-methionine + 2 e- + 2 H+ <=> Biotin + 2 L-Methionine + 2 5'-Deoxyadenosine (R01078, EC 2.8.1.6). Catalysed by biotin synthase: bioB (NBH00_05530), bioB (NBH00_08295).

## Adenine ribonucleotide biosynthesis, IMP => ADP,ATP (module M00049, complete in this genome)
1. IMP => N6-(1,2-Dicarboxyethyl)-AMP. GTP + IMP + L-Aspartate <=> GDP + Orthophosphate + N6-(1,2-Dicarboxyethyl)-AMP (R01135, EC 6.3.4.4). Catalysed by adenylosuccinate synthase: NBH00_24895.
2. N6-(1,2-Dicarboxyethyl)-AMP => AMP. N6-(1,2-Dicarboxyethyl)-AMP <=> Fumarate + AMP (R01083, EC 4.3.2.2). Catalysed by adenylosuccinate lyase: purB (NBH00_01135).
3. AMP => ADP. ATP + AMP <=> 2 ADP (R00127, EC 2.7.4.3). Catalysed by adenylate kinase: NBH00_04945.
4. ADP => ATP. ATP + NDP <=> ADP + Nucleoside triphosphate (R00331, EC 2.7.4.6). Catalysed by nucleoside-diphosphate kinase: ndk.

## Lipoic acid biosynthesis, plants and bacteria, octanoyl-ACP => dihydrolipoyl-E2/H (module M00881, complete in this genome)
1. Octanoyl-[acp] => [Lipoyl-carrier protein E2]-N6-octanoyl-L-lysine. Octanoyl-[acp] + Lipoyl-carrier protein E2 <=> [Lipoyl-carrier protein E2]-N6-octanoyl-L-lysine + Acyl-carrier protein (R12427, EC 2.3.1.181). Catalysed by lipoyl(octanoyl) transferase: lipB (NBH00_00875).
2. [Lipoyl-carrier protein E2]-N6-octanoyl-L-lysine => Enzyme N6-(dihydrolipoyl)lysine. [Lipoyl-carrier protein E2]-N6-octanoyl-L-lysine + [Fe-S] cluster scaffold protein carrying a [4Fe-4S]2+ cluster + 2 S-Adenosyl-L-methionine + 2 Reduced [2Fe-2S] ferredoxin + 8 H+ <=> Enzyme N6-(dihydrolipoyl)lysine + [Fe-S] cluster scaffold protein + 2 Hydrogen sulfide + 4 Fe2+ + 2 L-Methionine + 2 5'-Deoxyadenosine + 2 Oxidized [2Fe-2S] ferredoxin (R12423, EC 2.8.1.8). Catalysed by lipoyl synthase: lipA (NBH00_00865).
3. From the substrate of step 1: Octanoyl-[acp] => [Glycine cleavage system H]-N6-octanoyl-L-lysine. Octanoyl-[acp] + Glycine cleavage system H <=> [Glycine cleavage system H]-N6-octanoyl-L-lysine + Acyl-carrier protein (R12428, EC 2.3.1.181). Catalysed by lipoyl(octanoyl) transferase: lipB.
4. [Glycine cleavage system H]-N6-octanoyl-L-lysine => Dihydrolipoylprotein. [Glycine cleavage system H]-N6-octanoyl-L-lysine + [Fe-S] cluster scaffold protein carrying a [4Fe-4S]2+ cluster + 2 S-Adenosyl-L-methionine + 2 Reduced [2Fe-2S] ferredoxin + 8 H+ <=> Dihydrolipoylprotein + [Fe-S] cluster scaffold protein + 2 Hydrogen sulfide + 4 Fe2+ + 2 L-Methionine + 2 5'-Deoxyadenosine + 2 Oxidized [2Fe-2S] ferredoxin (R12424, EC 2.8.1.8). Catalysed by lipoyl synthase: lipA.

## Cobalamin biosynthesis, aerobic, uroporphyrinogen III => precorrin 2 => cobyrinate a,c-diamide (module M00925, partly present)
1. Uroporphyrinogen III => Precorrin 2. 2 S-Adenosyl-L-methionine + Uroporphyrinogen III <=> 2 S-Adenosyl-L-homocysteine + Precorrin 2 (R03194, EC 2.1.1.107). Catalysed by uroporphyrinogen III methyltransferase / synthase: cobA (NBH00_24665).
2. Precorrin 2 => Precorrin 3A. S-Adenosyl-L-methionine + Precorrin 2 <=> S-Adenosyl-L-homocysteine + Precorrin 3A + H+ (R03948, EC 2.1.1.130). Catalysed by precorrin-2 C20-methyltransferase / precorrin-3B C17-methyltransferase: NBH00_22575.
3. Precorrin 3A => Precorrin 3B. Precorrin 3A + Oxygen + NADH + H+ <=> Precorrin 3B + NAD+ + H2O (R05217, EC 1.14.13.83). Catalysed by precorrin-3B synthase: NBH00_22565.
4. Precorrin 3B => Precorrin 4. S-Adenosyl-L-methionine + Precorrin 3B <=> S-Adenosyl-L-homocysteine + Precorrin 4 (R05180, EC 2.1.1.131). Catalysed by precorrin-2 C20-methyltransferase / precorrin-3B C17-methyltransferase: NBH00_22575.
5. Precorrin 4 => Precorrin 5. S-Adenosyl-L-methionine + Precorrin 4 <=> S-Adenosyl-L-homocysteine + Precorrin 5 (R05181, EC 2.1.1.133). Catalysed by precorrin-4/cobalt-precorrin-4 C11-methyltransferase: cobM (NBH00_22615).
6. Precorrin 5 => Precorrin 6X. Precorrin 6X + Acetate + S-Adenosyl-L-homocysteine <=> Precorrin 5 + S-Adenosyl-L-methionine + H2O (R05219, EC 2.1.1.152). Catalysed by precorrin-6A synthase: cobF (NBH00_22610).
7. Precorrin 6X => Precorrin 6Y. Precorrin 6Y + NADP+ <=> Precorrin 6X + NADPH + H+ (R05150, EC 1.3.1.54). Catalysed by precorrin-6A/cobalt-precorrin-6A reductase: NBH00_22605.
8. Precorrin 6Y => Precorrin 8X. 2 S-Adenosyl-L-methionine + Precorrin 6Y <=> 2 S-Adenosyl-L-homocysteine + Precorrin 8X + CO2 (R05149, EC 2.1.1.132). Catalysed by precorrin-6B C5,15-methyltransferase / cobalt-precorrin-6B C5,C15-methyltransferase: cbiE (NBH00_22620).
9. Precorrin 8X <=> Hydrogenobyrinate (R05177, EC 5.4.99.61). Catalysed by precorrin-8X/cobalt-precorrin-8 methylmutase: NBH00_22570.
10. Hydrogenobyrinate => Hydrogenobyrinate a,c diamide. Hydrogenobyrinate + 2 L-Glutamine + 2 ATP + 2 H2O <=> Hydrogenobyrinate a,c diamide + 2 Orthophosphate + 2 L-Glutamate + 2 ADP (R05224, EC 6.3.5.9). Catalysed by cobyrinic acid a,c-diamide synthase: NBH00_22630.
11. Hydrogenobyrinate a,c diamide => Cob(II)yrinate a,c diamide. Hydrogenobyrinate a,c diamide + Cobalt ion + ATP + H2O <=> Cob(II)yrinate a,c diamide + Orthophosphate + ADP + H+ (R05227, EC 6.6.1.2). Catalysed by cobaltochelatase CobN: cobN (NBH00_22650).

## Menaquinone biosynthesis, chorismate (+ polyprenyl-PP) => menaquinol (module M00116, partly present)
1. Chorismate <=> Isochorismate (R01717, EC 5.4.4.2). Catalysed by menaquinone-specific isochorismate synthase: NBH00_16460.
2. Isochorismate => 2-Succinyl-5-enolpyruvyl-6-hydroxy-3-cyclohexene-1-carboxylate. Isochorismate + 2-Oxoglutarate <=> 2-Succinyl-5-enolpyruvyl-6-hydroxy-3-cyclohexene-1-carboxylate + CO2 (R08165, EC 2.2.1.9). Catalysed by 2-succinyl-5-enolpyruvyl-6-hydroxy-3-cyclohexene-1-carboxylate synthase: menD (NBH00_16435).
3. 2-Succinyl-5-enolpyruvyl-6-hydroxy-3-cyclohexene-1-carboxylate => (1R,6R)-6-Hydroxy-2-succinylcyclohexa-2,4-diene-1-carboxylate. 2-Succinyl-5-enolpyruvyl-6-hydroxy-3-cyclohexene-1-carboxylate <=> (1R,6R)-6-Hydroxy-2-succinylcyclohexa-2,4-diene-1-carboxylate + Pyruvate (R08166, EC 4.2.99.20). Catalysed by 2-succinyl-6-hydroxy-2,4-cyclohexadiene-1-carboxylate synthase: NBH00_16430.
4. (1R,6R)-6-Hydroxy-2-succinylcyclohexa-2,4-diene-1-carboxylate => 2-Succinylbenzoate. 2-Succinylbenzoate + H2O <=> (1R,6R)-6-Hydroxy-2-succinylcyclohexa-2,4-diene-1-carboxylate (R04031, EC 4.2.1.113). Catalysed by o-succinylbenzoate synthase: NBH00_16420.
5. 2-Succinylbenzoate => 2-Succinylbenzoyl-CoA. ATP + 2-Succinylbenzoate + CoA <=> AMP + Diphosphate + 2-Succinylbenzoyl-CoA (R04030, EC 6.2.1.26). Catalysed by o-succinylbenzoate---CoA ligase: NBH00_16405.
6. 2-Succinylbenzoyl-CoA => 1,4-Dihydroxy-2-naphthoyl-CoA. 2-Succinylbenzoyl-CoA <=> 1,4-Dihydroxy-2-naphthoyl-CoA + H2O (R07263, EC 4.1.3.36). Catalysed by naphthoate synthase: NBH00_08350, menB (NBH00_16410), NBH00_19975.
7. 1,4-Dihydroxy-2-naphthoyl-CoA => 1,4-Dihydroxy-2-naphthoate. Reaction R07262. No gene is listed for this step.
8. 1,4-Dihydroxy-2-naphthoate + all-trans-Polyprenyl diphosphate => Demethylmenaquinol. all-trans-Polyprenyl diphosphate + 1,4-Dihydroxy-2-naphthoate <=> Demethylmenaquinol + Diphosphate + CO2 (R10757, EC 2.5.1.74). Catalysed by 1,4-dihydroxy-2-naphthoate polyprenyltransferase: NBH00_16415.
9. Demethylmenaquinol => Menaquinol. Demethylmenaquinol + S-Adenosyl-L-methionine <=> Menaquinol + S-Adenosyl-L-homocysteine (R09736, EC 2.1.1.163). Catalysed by demethylmenaquinone methyltransferase / 2-methoxy-6-polyprenyl-1,4-benzoquinol methylase: ubiE (NBH00_24990).

## Siroheme biosynthesis, glutamyl-tRNA => siroheme (module M00846, partly present)
1. L-Glutamyl-tRNA(Glu) => (S)-4-Amino-5-oxopentanoate. L-Glutamyl-tRNA(Glu) + NADPH + H+ <=> (S)-4-Amino-5-oxopentanoate + tRNA(Glu) + NADP+ (R04109, EC 1.2.1.70). Catalysed by glutamyl-tRNA reductase: hemA (NBH00_24655).
2. (S)-4-Amino-5-oxopentanoate => 5-Aminolevulinate. 5-Aminolevulinate <=> (S)-4-Amino-5-oxopentanoate (R02272, EC 5.4.3.8). Catalysed by glutamate-1-semialdehyde 2,1-aminomutase: NBH00_10460, hemL (NBH00_25015).
3. 5-Aminolevulinate => Porphobilinogen. 2 5-Aminolevulinate <=> Porphobilinogen + 2 H2O (R00036, EC 4.2.1.24). Catalysed by porphobilinogen synthase: hemB (NBH00_25025).
4. Porphobilinogen => Hydroxymethylbilane. 4 Porphobilinogen + H2O <=> Hydroxymethylbilane + 4 Ammonia (R00084, EC 2.5.1.61). Catalysed by hydroxymethylbilane synthase: hemC (NBH00_24660).
5. Hydroxymethylbilane => Uroporphyrinogen III. Hydroxymethylbilane <=> Uroporphyrinogen III + H2O (R03165, EC 4.2.1.75). Catalysed by uroporphyrinogen III methyltransferase / synthase: cobA.
6. Uroporphyrinogen III => Precorrin 2. Reaction R03194 (cobA), as in step 1 of module M00925.
7. Precorrin 2 => Sirohydrochlorin. Precorrin 2 + NAD+ <=> Sirohydrochlorin + NADH + H+ (R03947, EC 1.3.1.76). Catalysed by precorrin-2 dehydrogenase: NBH00_24620.
8. Sirohydrochlorin => Siroheme. Reaction R02864. No gene is listed for this step.

## De novo pyrimidine biosynthesis, glutamine (+ PRPP) => UMP (module M00051, partly present)
1. L-Glutamine => Carbamoyl phosphate. 2 ATP + L-Glutamine + HCO3- + H2O <=> 2 ADP + Orthophosphate + L-Glutamate + Carbamoyl phosphate (R00575, EC 6.3.5.5). Catalysed by carbamoyl-phosphate synthase large subunit: NBH00_00675, carB (NBH00_15390); carbamoyl-phosphate synthase small subunit: carA (NBH00_15385).
2. Carbamoyl phosphate => N-Carbamoyl-L-aspartate. Carbamoyl phosphate + L-Aspartate <=> Orthophosphate + N-Carbamoyl-L-aspartate (R01397, EC 2.1.3.2). Catalysed by aspartate carbamoyltransferase catalytic subunit: NBH00_15375.
3. N-Carbamoyl-L-aspartate => (S)-Dihydroorotate. (S)-Dihydroorotate + H2O <=> N-Carbamoyl-L-aspartate (R01993, EC 3.5.2.3). Catalysed by dihydroorotase: NBH00_15380.
4. (S)-Dihydroorotate => Orotate. (S)-Dihydroorotate + NAD+ <=> Orotate + H+ + NADH (R01869, EC 1.3.1.14). Catalysed by dihydroorotate dehydrogenase electron transfer subunit: NBH00_15395; dihydroorotate dehydrogenase (NAD+) catalytic subunit: NBH00_15400.
5. Orotate + 5-Phospho-alpha-D-ribose 1-diphosphate => Orotidine 5'-phosphate. Orotidine 5'-phosphate + Diphosphate <=> Orotate + 5-Phospho-alpha-D-ribose 1-diphosphate (R01870, EC 2.4.2.10). Catalysed by orotate phosphoribosyltransferase: pyrE (NBH00_24780).
6. Orotidine 5'-phosphate => UMP. Orotidine 5'-phosphate <=> UMP + CO2 (R00965, EC 4.1.1.23). Catalysed by orotidine-5'-phosphate decarboxylase: pyrF (NBH00_12390).

## Cobalamin biosynthesis, cobyrinate a,c-diamide => cobalamin (module M00122, partly present)
1. Cob(II)yrinate a,c diamide => Adenosyl cobyrinate a,c diamide. 2 ATP + 2 Cob(II)yrinate a,c diamide + [Reduced NADPH---hemoprotein reductase] <=> 2 Triphosphate + 2 Adenosyl cobyrinate a,c diamide + [Oxidized NADPH---hemoprotein reductase] (R12184, EC 2.5.1.17). Catalysed by cob(I)alamin adenosyltransferase: NBH00_17765; cob(I)alamin adenosyltransferase: cobO (NBH00_22640).
2. Adenosyl cobyrinate a,c diamide => Adenosyl cobyrinate hexaamide. Adenosyl cobyrinate a,c diamide + 4 L-Glutamine + 4 ATP + 4 H2O <=> Adenosyl cobyrinate hexaamide + 4 L-Glutamate + 4 Orthophosphate + 4 ADP (R05225, EC 6.3.5.10). Catalysed by adenosylcobyric acid synthase: NBH00_22655.
3. Adenosyl cobyrinate hexaamide => Adenosyl cobinamide. ATP + Adenosyl cobyrinate hexaamide + (R)-1-Aminopropan-2-ol <=> ADP + Orthophosphate + Adenosyl cobinamide (R07302, EC 6.3.1.10). Catalysed by adenosylcobinamide-phosphate synthase: NBH00_22660.
4. Adenosyl cobinamide => Adenosyl cobinamide phosphate. Reaction R05221 or R06558. No gene is listed for this step.
- Alternative to steps 3-4: Adenosyl cobyrinate hexaamide => Adenosyl cobinamide phosphate. Adenosyl cobyrinate hexaamide + D-1-Aminopropan-2-ol O-phosphate + ATP <=> Adenosyl cobinamide phosphate + ADP + Orthophosphate (R06529, EC 6.3.1.10). Catalysed by adenosylcobinamide-phosphate synthase: NBH00_22660.
